ReconX (opencobra/cobratoolbox): Prostaglandin formation from dihomo gama-linoleic acid
Organism: an organism or community that the file does not name
6 reactions and 3 genes.

1. RE3570
   2 proton + 15-hydroperoxyeicosa-8Z,11Z,13E-trienoate <=> water + 15-hydroxy-(8Z,11Z,13E)-eicosatrienoate  (cytosol)
   Genes: ''

2. RE3571, EC 1.14.99.1
   2 dioxygen + (8Z,11Z,14Z)-eicosatrienoic acid => prostaglandin G1  (cytosol)
   Genes: '5742;5743'

3. RE3571_EndoplasmicReticulum, EC 1.14.99.1
   2 dioxygen + (8Z,11Z,14Z)-eicosatrienoic acid => prostaglandin G1  (endoplasmic reticulum)
   Genes: '5742;5743'

4. RE3571_Nucleus, EC 1.14.99.1
   2 dioxygen + (8Z,11Z,14Z)-eicosatrienoic acid => prostaglandin G1  (nucleus)
   Genes: '5742;5743'

5. RE3587, EC 5.3.99.3
   prostaglandin H1 <=> proton + Prostaglandin E1  (cytosol)
   Genes: '9536;10728;80142'

6. RE3587_Nucleus, EC 5.3.99.3
   prostaglandin H1 <=> Prostaglandin E1  (nucleus)
   Genes: '9536;10728;80142'

Genes: '', '5742;5743', '9536;10728;80142'